4-aminobutanoate degradation V in Brevundimonas naejangsanensis
Subsystem of Brevundimonas-naejangsanensis (paromita98/RECONSTRUCTION-OF-GENOME-SCALE-METABOLIC-MODEL), a genome-scale metabolic model of Brevundimonas naejangsanensis. It holds 7 reactions and 8 genes.

1. L-Glutamate:NAD+ oxidoreductase (deaminating), EC 1.4.1.3
   H2O + NAD + L-Glutamate <-> H+ + NH3 + NADH + 2-Oxoglutarate  (cytosol)
   KEGG R00243; MetaNetX MNXR100085

2. Butyryl-CoA dehydrogenase (Etf complex), EC 1.3.1.109
   2 NADH + Crotonyl-CoA + 2 Oxidizedferredoxin -> 2 NAD + Butyryl-CoA + 2 Reducedferredoxin  (cytosol)
   Genes: NZ_CP032707_1_199520_200623 or NZ_CP032707_1_2055313_2054186 or NZ_CP032707_1_2957477_2956359 or NZ_CP032707_1_605490_606539

3. Butanoyl-CoA:acetate CoA-transferase, EC 2.8.3.1, 2.8.3.8
   Acetate + Butyryl-CoA <-> Acetyl-CoA + Butyrate  (cytosol)
   Genes: (NZ_CP032707_1_1316651_1317331 or NZ_CP032707_1_1969005_1968322) and (NZ_CP032707_1_1317373_1317981 or NZ_CP032707_1_1968301_1967681)
   KEGG R01179; MetaNetX MNXR106854

4. Acetoacetyl-CoA:acetate CoA-transferase, EC 2.8.3.1, 2.8.3.8
   Acetate + Acetoacetyl-CoA <-> Acetyl-CoA + Acetoacetate  (cytosol)
   Genes: (NZ_CP032707_1_1316651_1317331 or NZ_CP032707_1_1969005_1968322) and (NZ_CP032707_1_1317373_1317981 or NZ_CP032707_1_1968301_1967681)
   KEGG R01359; MetaNetX MNXR95193

5. 3-hydroxy-5-oxohexanoyl-CoA:acetate CoA-transferase, EC 2.8.3.1, 2.8.3.8
   H+ + Acetyl-CoA + 3-Hydroxy-5-oxohexanoate <-> Acetate + 3-Hydroxy-5-oxohexanoyl-CoA  (cytosol)
   Genes: (NZ_CP032707_1_1316651_1317331 or NZ_CP032707_1_1969005_1968322) and (NZ_CP032707_1_1317373_1317981 or NZ_CP032707_1_1968301_1967681)
   KEGG R07832; MetaNetX MNXR111417

6. Acyl-CoA:acetate CoA-transferase, EC 2.8.3.1, 2.8.3.8
   Acetate + Acyl-CoA -> H+ + Acetyl-CoA + Alkanate  (cytosol)
   Genes: (NZ_CP032707_1_1316651_1317331 or NZ_CP032707_1_1969005_1968322) and (NZ_CP032707_1_1317373_1317981 or NZ_CP032707_1_1968301_1967681)
   KEGG R00393; MetaNetX MNXR106511

7. Acetyl-CoA:hexanoate-CoA transferase, EC 2.8.3.1, 2.8.3.8
   Acetyl-CoA + Hexanoate <-> Acetate + Hexanoyl-CoA  (cytosol)
   Genes: (NZ_CP032707_1_1316651_1317331 or NZ_CP032707_1_1969005_1968322) and (NZ_CP032707_1_1317373_1317981 or NZ_CP032707_1_1968301_1967681)

Genes: NZ_CP032707_1_1316651_1317331, NZ_CP032707_1_1969005_1968322, NZ_CP032707_1_1317373_1317981, NZ_CP032707_1_1968301_1967681, NZ_CP032707_1_199520_200623, NZ_CP032707_1_2055313_2054186, NZ_CP032707_1_2957477_2956359, NZ_CP032707_1_605490_606539